# Biosynthesis of secondary metabolites - Massilia sp. NR 4-1 (part 1 of 3)
KEGG pathway mnr01110
Organism: Massilia sp. NR 4-1 (Prokaryotes > Bacteria > Betaproteobacteria > Massilia)
Projected from a reference pathway through KEGG orthologs, so not all of it need apply to this organism.
Class: Pathway map

[Valine/isoleucine biosynthesis, pyruvate => valine / 2-oxobutanoate => isoleucine (module M00019, complete in this genome)]
1. Pyruvate <=> (S)-2-Acetolactate. (S)-2-Acetolactate + CO2 <=> 2 Pyruvate (R00226, EC 2.2.1.6). Catalysed by acetolactate synthase I/II/III large subunit: ACZ75_00430, ACZ75_04520, ACZ75_14095; acetolactate synthase I/III small subunit: ACZ75_00435.
2. (S)-2-Acetolactate <=> 3-Hydroxy-3-methyl-2-oxobutanoic acid (R05071, EC 1.1.1.86). Catalysed by ketol-acid reductoisomerase: ACZ75_00440.
3. 3-Hydroxy-3-methyl-2-oxobutanoic acid <=> (R)-2,3-Dihydroxy-3-methylbutanoate. (R)-2,3-Dihydroxy-3-methylbutanoate + NADP+ <=> 3-Hydroxy-3-methyl-2-oxobutanoic acid + NADPH + H+ (R04440, EC 1.1.1.86). Catalysed by ketol-acid reductoisomerase: ACZ75_00440.
* Alternative to steps 2-3: (S)-2-Acetolactate => (R)-2,3-Dihydroxy-3-methylbutanoate. (R)-2,3-Dihydroxy-3-methylbutanoate + NADP+ <=> (S)-2-Acetolactate + NADPH + H+ (R04439, EC 1.1.1.86). Catalysed by ketol-acid reductoisomerase: ACZ75_00440.
4. (R)-2,3-Dihydroxy-3-methylbutanoate <=> 3-Methyl-2-oxobutanoic acid. (R)-2,3-Dihydroxy-3-methylbutanoate <=> 3-Methyl-2-oxobutanoic acid + H2O (R04441, EC 4.2.1.9). Catalysed by dihydroxy-acid dehydratase: ACZ75_24460.
5. 3-Methyl-2-oxobutanoic acid <=> L-Valine. L-Valine + 2-Oxoglutarate <=> 3-Methyl-2-oxobutanoic acid + L-Glutamate (R01214, EC 2.6.1.42). Catalysed by branched-chain amino acid aminotransferase: ACZ75_10270.
6. New starting compound: 2-Oxobutanoate <=> (S)-2-Aceto-2-hydroxybutanoate. Pyruvate + 2-Oxobutanoate <=> (S)-2-Aceto-2-hydroxybutanoate + CO2 (R08648, EC 2.2.1.6). Catalysed by acetolactate synthase I/II/III large subunit: ACZ75_00430, ACZ75_04520, ACZ75_14095; acetolactate synthase I/III small subunit: ACZ75_00435.
7. (S)-2-Aceto-2-hydroxybutanoate <=> (R)-3-Hydroxy-3-methyl-2-oxopentanoate (R05069, EC 1.1.1.86). Catalysed by ketol-acid reductoisomerase: ACZ75_00440.
8. (R)-3-Hydroxy-3-methyl-2-oxopentanoate <=> (R)-2,3-Dihydroxy-3-methylpentanoate. (R)-2,3-Dihydroxy-3-methylpentanoate + NADP+ <=> (R)-3-Hydroxy-3-methyl-2-oxopentanoate + NADPH + H+ (R05068, EC 1.1.1.86). Catalysed by ketol-acid reductoisomerase: ACZ75_00440.
9. (R)-2,3-Dihydroxy-3-methylpentanoate <=> (S)-3-Methyl-2-oxopentanoic acid. (R)-2,3-Dihydroxy-3-methylpentanoate <=> (S)-3-Methyl-2-oxopentanoic acid + H2O (R05070, EC 4.2.1.9). Catalysed by dihydroxy-acid dehydratase: ACZ75_24460.
10. (S)-3-Methyl-2-oxopentanoic acid <=> L-Isoleucine. L-Isoleucine + 2-Oxoglutarate <=> (S)-3-Methyl-2-oxopentanoic acid + L-Glutamate (R02199, EC 2.6.1.42). Catalysed by branched-chain amino acid aminotransferase: ACZ75_10270.

[Heme biosynthesis, plants and bacteria, glutamate => heme (module M00121, complete in this genome)]
1. L-Glutamate <=> L-Glutamyl-tRNA(Glu). tRNA(Glu) + L-Glutamate + ATP <=> L-Glutamyl-tRNA(Glu) + Diphosphate + AMP (R05578, EC 6.1.1.17). Catalysed by glutamyl-tRNA synthetase: ACZ75_01420.
2. L-Glutamyl-tRNA(Glu) <=> (S)-4-Amino-5-oxopentanoate. L-Glutamyl-tRNA(Glu) + NADPH + H+ <=> (S)-4-Amino-5-oxopentanoate + tRNA(Glu) + NADP+ (R04109, EC 1.2.1.70). Catalysed by glutamyl-tRNA reductase: ACZ75_18535.
3. (S)-4-Amino-5-oxopentanoate <=> 5-Aminolevulinate. 5-Aminolevulinate <=> (S)-4-Amino-5-oxopentanoate (R02272, EC 5.4.3.8). Catalysed by glutamate-1-semialdehyde 2,1-aminomutase: ACZ75_23060.
4. 5-Aminolevulinate <=> Porphobilinogen. 2 5-Aminolevulinate <=> Porphobilinogen + 2 H2O (R00036, EC 4.2.1.24). Catalysed by porphobilinogen synthase: ACZ75_16510.
5. Porphobilinogen <=> Hydroxymethylbilane. 4 Porphobilinogen + H2O <=> Hydroxymethylbilane + 4 Ammonia (R00084, EC 2.5.1.61). Catalysed by hydroxymethylbilane synthase: ACZ75_09810.
6. Hydroxymethylbilane <=> Uroporphyrinogen III. Hydroxymethylbilane <=> Uroporphyrinogen III + H2O (R03165, EC 4.2.1.75). Catalysed by uroporphyrinogen-III synthase: ACZ75_09805.
7. Uroporphyrinogen III <=> Coproporphyrinogen III. Uroporphyrinogen III <=> Coproporphyrinogen III + 4 CO2 (R03197, EC 4.1.1.37). Catalysed by uroporphyrinogen decarboxylase: ACZ75_19935.
8. Coproporphyrinogen III <=> Protoporphyrinogen IX. Coproporphyrinogen III + Oxygen <=> Protoporphyrinogen IX + 2 CO2 + 2 H2O (R03220, EC 1.3.3.3). Catalysed by coproporphyrinogen III oxidase: ACZ75_23895. Alternatively: Coproporphyrinogen III + 2 S-Adenosyl-L-methionine <=> Protoporphyrinogen IX + 2 CO2 + 2 L-Methionine + 2 5'-Deoxyadenosine (R06895, EC 1.3.98.3). Catalysed by oxygen-independent coproporphyrinogen III oxidase: ACZ75_02380, ACZ75_19415.
9. Protoporphyrinogen IX => Protoporphyrin. Protoporphyrinogen IX + 3 Acceptor <=> Protoporphyrin + 3 Reduced acceptor (R12605, EC 1.3.99.-). Catalysed by protoporphyrinogen IX oxidase: ACZ75_21525.
10. Protoporphyrin <=> Heme. Protoporphyrin + Fe2+ <=> Heme + 2 H+ (R00310, EC 4.98.1.1). Catalysed by protoporphyrin/coproporphyrin ferrochelatase: ACZ75_21755.

[Riboflavin biosynthesis, plants and bacteria, GTP => riboflavin/FMN/FAD (module M00125, complete in this genome)]
1. GTP <=> 2,5-Diamino-6-(5-phospho-D-ribosylamino)pyrimidin-4(3H)-one. GTP + 4 H2O <=> Formate + 2,5-Diamino-6-(5-phospho-D-ribosylamino)pyrimidin-4(3H)-one + 2 Orthophosphate (R00425, EC 3.5.4.25). Catalysed by GTP cyclohydrolase II: ACZ75_00755; 3,4-dihydroxy 2-butanone 4-phosphate synthase / GTP cyclohydrolase II: ACZ75_10600.
2. 2,5-Diamino-6-(5-phospho-D-ribosylamino)pyrimidin-4(3H)-one <=> 5-Amino-6-(5'-phosphoribosylamino)uracil. 2,5-Diamino-6-(5-phospho-D-ribosylamino)pyrimidin-4(3H)-one + H2O <=> 5-Amino-6-(5'-phosphoribosylamino)uracil + Ammonia (R03459, EC 3.5.4.26). Catalysed by diaminohydroxyphosphoribosylaminopyrimidine deaminase / 5-amino-6-(5-phosphoribosylamino)uracil reductase: ACZ75_10630.
3. 5-Amino-6-(5'-phosphoribosylamino)uracil <=> 5-Amino-6-(5'-phospho-D-ribitylamino)uracil. 5-Amino-6-(5'-phospho-D-ribitylamino)uracil + NADP+ <=> 5-Amino-6-(5'-phosphoribosylamino)uracil + NADPH + H+ (R03458, EC 1.1.1.193). Catalysed by diaminohydroxyphosphoribosylaminopyrimidine deaminase / 5-amino-6-(5-phosphoribosylamino)uracil reductase: ACZ75_10630.
4. 5-Amino-6-(5'-phospho-D-ribitylamino)uracil <=> 5-Amino-6-(1-D-ribitylamino)uracil. 5-Amino-6-(5'-phospho-D-ribitylamino)uracil + H2O <=> 5-Amino-6-(1-D-ribitylamino)uracil + Orthophosphate (R07280, EC 3.1.3.104). Catalysed by FMN hydrolase / 5-amino-6-(5-phospho-D-ribitylamino)uracil phosphatase: ACZ75_21450.
5. New starting compound: D-Ribulose 5-phosphate <=> L-3,4-Dihydroxybutan-2-one 4-phosphate. D-Ribulose 5-phosphate <=> L-3,4-Dihydroxybutan-2-one 4-phosphate + Formate (R07281, EC 4.1.99.12). Catalysed by 3,4-dihydroxy 2-butanone 4-phosphate synthase: ACZ75_01055; 3,4-dihydroxy 2-butanone 4-phosphate synthase / GTP cyclohydrolase II: ACZ75_10600.
6. 5-Amino-6-(1-D-ribitylamino)uracil + L-3,4-Dihydroxybutan-2-one 4-phosphate <=> 6,7-Dimethyl-8-(D-ribityl)lumazine. 5-Amino-6-(1-D-ribitylamino)uracil + L-3,4-Dihydroxybutan-2-one 4-phosphate <=> 6,7-Dimethyl-8-(D-ribityl)lumazine + 2 H2O + Orthophosphate (R04457, EC 2.5.1.78). Catalysed by 6,7-dimethyl-8-ribityllumazine synthase: ACZ75_10595.
7. 6,7-Dimethyl-8-(D-ribityl)lumazine <=> Riboflavin. 2 6,7-Dimethyl-8-(D-ribityl)lumazine <=> Riboflavin + 5-Amino-6-(1-D-ribitylamino)uracil (R00066, EC 2.5.1.9). Catalysed by riboflavin synthase: ACZ75_10625.
8. Riboflavin <=> FMN. ATP + Riboflavin <=> ADP + FMN (R00549, EC 2.7.1.26). Catalysed by riboflavin kinase / FMN adenylyltransferase: ACZ75_24930.
9. FMN <=> FAD. ATP + FMN <=> Diphosphate + FAD (R00161, EC 2.7.7.2). Catalysed by riboflavin kinase / FMN adenylyltransferase: ACZ75_24930.

[Histidine biosynthesis, PRPP => histidine (module M00026, complete in this genome)]
1. 5-Phospho-alpha-D-ribose 1-diphosphate <=> 1-(5-Phospho-D-ribosyl)-ATP. 1-(5-Phospho-D-ribosyl)-ATP + Diphosphate <=> ATP + 5-Phospho-alpha-D-ribose 1-diphosphate (R01071, EC 2.4.2.17). Catalysed by ATP phosphoribosyltransferase: hisG (ACZ75_19840); ATP phosphoribosyltransferase regulatory subunit: hisZ (ACZ75_26795).
2. 1-(5-Phospho-D-ribosyl)-ATP <=> Phosphoribosyl-AMP. 1-(5-Phospho-D-ribosyl)-ATP + H2O <=> Phosphoribosyl-AMP + Diphosphate (R04035, EC 3.6.1.31). Catalysed by phosphoribosyl-ATP pyrophosphohydrolase: ACZ75_19885.
3. Phosphoribosyl-AMP <=> 5-(5-Phospho-D-ribosylaminoformimino)-1-(5-phosphoribosyl)-imidazole-4-carboxamide. Phosphoribosyl-AMP + H2O <=> 5-(5-Phospho-D-ribosylaminoformimino)-1-(5-phosphoribosyl)-imidazole-4-carboxamide (R04037, EC 3.5.4.19). Catalysed by phosphoribosyl-AMP cyclohydrolase: ACZ75_19880.
4. 5-(5-Phospho-D-ribosylaminoformimino)-1-(5-phosphoribosyl)-imidazole-4-carboxamide <=> N-(5'-Phospho-D-1'-ribulosylformimino)-5-amino-1-(5''-phospho-D-ribosyl)-4-imidazolecarboxamide (R04640, EC 5.3.1.16). Catalysed by phosphoribosylformimino-5-aminoimidazole carboxamide ribotide isomerase: ACZ75_19870.
5. N-(5'-Phospho-D-1'-ribulosylformimino)-5-amino-1-(5''-phospho-D-ribosyl)-4-imidazolecarboxamide <=> D-erythro-1-(Imidazol-4-yl)glycerol 3-phosphate. N-(5'-Phospho-D-1'-ribulosylformimino)-5-amino-1-(5''-phospho-D-ribosyl)-4-imidazolecarboxamide + L-Glutamine <=> D-erythro-1-(Imidazol-4-yl)glycerol 3-phosphate + 1-(5'-Phosphoribosyl)-5-amino-4-imidazolecarboxamide + L-Glutamate (R04558, EC 4.3.2.10). Catalysed by imidazole glycerol-phosphate synthase subunit HisF: ACZ75_19875; imidazole glycerol-phosphate synthase subunit HisH: hisH (ACZ75_19865).
6. D-erythro-1-(Imidazol-4-yl)glycerol 3-phosphate <=> 3-(Imidazol-4-yl)-2-oxopropyl phosphate. D-erythro-1-(Imidazol-4-yl)glycerol 3-phosphate <=> 3-(Imidazol-4-yl)-2-oxopropyl phosphate + H2O (R03457, EC 4.2.1.19). Catalysed by imidazoleglycerol-phosphate dehydratase: ACZ75_19860.
7. 3-(Imidazol-4-yl)-2-oxopropyl phosphate <=> L-Histidinol phosphate. L-Histidinol phosphate + 2-Oxoglutarate <=> 3-(Imidazol-4-yl)-2-oxopropyl phosphate + L-Glutamate (R03243, EC 2.6.1.9). Catalysed by histidinol-phosphate aminotransferase: ACZ75_12085, ACZ75_19855.
8. L-Histidinol phosphate <=> L-Histidinol. Reaction R03013. No gene is listed for this step.
9. L-Histidinol <=> L-Histidinal. L-Histidinol + NAD+ <=> L-Histidinal + NADH + H+ (R03012, EC 1.1.1.23). Catalysed by histidinol dehydrogenase: ACZ75_19845.
10. L-Histidinal <=> L-Histidine. L-Histidinal + H2O + NAD+ <=> L-Histidine + NADH + H+ (R01163, EC 1.1.1.23). Catalysed by histidinol dehydrogenase: ACZ75_19845.

[Ubiquinone biosynthesis, prokaryotes, chorismate (+ polyprenyl-PP) => ubiquinol (module M00117, complete in this genome)]
1. Chorismate <=> 4-Hydroxybenzoate. 4-Hydroxybenzoate + Pyruvate <=> Chorismate (R01302, EC 4.1.3.40). Catalysed by chorismate lyase: ACZ75_23020.
2. 4-Hydroxybenzoate + all-trans-Polyprenyl diphosphate <=> 4-Hydroxy-3-polyprenylbenzoate. all-trans-Polyprenyl diphosphate + 4-Hydroxybenzoate <=> 4-Hydroxy-3-polyprenylbenzoate + Diphosphate (R05000, EC 2.5.1.39). Catalysed by 4-hydroxybenzoate polyprenyltransferase: ACZ75_14365.
3. 4-Hydroxy-3-polyprenylbenzoate <=> 2-Polyprenylphenol. 2-Polyprenylphenol + CO2 <=> 4-Hydroxy-3-polyprenylbenzoate (R04985, EC 4.1.1.98). Catalysed by 4-hydroxy-3-polyprenylbenzoate decarboxylase: ACZ75_10565; flavin prenyltransferase: ACZ75_19730.
4. 2-Polyprenylphenol <=> 2-Polyprenyl-6-hydroxyphenol. 2-Polyprenylphenol + NADPH + H+ + Oxygen <=> 2-Polyprenyl-6-hydroxyphenol + NADP+ + H2O (R08768, EC 1.14.13.240). Catalysed by 2-polyprenylphenol 6-hydroxylase: ACZ75_15465.
5. 2-Polyprenyl-6-hydroxyphenol <=> 2-Polyprenyl-6-methoxyphenol. 2-Polyprenyl-6-hydroxyphenol + S-Adenosyl-L-methionine <=> 2-Polyprenyl-6-methoxyphenol + S-Adenosyl-L-homocysteine (R08769, EC 2.1.1.222). Catalysed by 2-polyprenyl-6-hydroxyphenyl methylase / 3-demethylubiquinone-9 3-methyltransferase: ACZ75_12115.
6. 2-Polyprenyl-6-methoxyphenol <=> 2-Methoxy-6-all-trans-polyprenyl-1,4-benzoquinol. 2-Polyprenyl-6-methoxyphenol + Oxygen <=> 2-Methoxy-6-all-trans-polyprenyl-1,4-benzoquinol + H2O (R12658, EC 1.14.13.-). Catalysed by 2-octaprenyl-6-methoxyphenol hydroxylase: ACZ75_21395.
7. 2-Methoxy-6-all-trans-polyprenyl-1,4-benzoquinol <=> 5-Methoxy-2-methyl-3-(all-trans-polyprenyl)benzene-1,4-diol. S-Adenosyl-L-methionine + 2-Methoxy-6-all-trans-polyprenyl-1,4-benzoquinol <=> S-Adenosyl-L-homocysteine + 5-Methoxy-2-methyl-3-(all-trans-polyprenyl)benzene-1,4-diol (R09737, EC 2.1.1.201). Catalysed by demethylmenaquinone methyltransferase / 2-methoxy-6-polyprenyl-1,4-benzoquinol methylase: ACZ75_16190.
8. 5-Methoxy-2-methyl-3-(all-trans-polyprenyl)benzene-1,4-diol <=> 3-Demethylubiquinol. 5-Methoxy-2-methyl-3-(all-trans-polyprenyl)benzene-1,4-diol + Reduced acceptor + Oxygen <=> 3-Demethylubiquinol + Acceptor + H2O (R12067, EC 1.14.99.60). Catalysed by 3-demethoxyubiquinol 3-hydroxylase: ACZ75_14820.
9. 3-Demethylubiquinol <=> Ubiquinol. S-Adenosyl-L-methionine + 3-Demethylubiquinol <=> S-Adenosyl-L-homocysteine + Ubiquinol (R12657, EC 2.1.1.64). Catalysed by 2-polyprenyl-6-hydroxyphenyl methylase / 3-demethylubiquinone-9 3-methyltransferase: ACZ75_12115.

[Ubiquinone biosynthesis, O2-independent, prokaryotes, chorismate (+ polyprenyl-PP) => ubiquinol (module M00989, complete in this genome)]
1. Chorismate <=> 4-Hydroxybenzoate. Reaction R01302 (ACZ75_23020), as in step 1 of module M00117.
2. 4-Hydroxybenzoate + all-trans-Polyprenyl diphosphate <=> 4-Hydroxy-3-polyprenylbenzoate. Reaction R05000 (ACZ75_14365), as in step 2 of module M00117.
3. 4-Hydroxy-3-polyprenylbenzoate <=> 2-Polyprenylphenol. Reaction R04985 (ACZ75_10565, ACZ75_19730), as in step 3 of module M00117.
4. 2-Polyprenylphenol <=> 2-Polyprenyl-6-hydroxyphenol. 2-Polyprenylphenol + Prephenate + Acceptor <=> 2-Polyprenyl-6-hydroxyphenol + Phenylpyruvate + CO2 + Reduced acceptor (R13439, EC 1.97.1.15). Catalysed by 2-(all-trans-polyprenyl)phenol 6-hydroxylase (prephenate) UbiU: ACZ75_02290; 2-(all-trans-polyprenyl)phenol 6-hydroxylase (prephenate) UbiV: ACZ75_02295.
5. 2-Polyprenyl-6-hydroxyphenol <=> 2-Polyprenyl-6-methoxyphenol. Reaction R08769 (ACZ75_12115), as in step 5 of module M00117.
6. 2-Polyprenyl-6-methoxyphenol <=> 2-Methoxy-6-all-trans-polyprenyl-1,4-benzoquinol. 2-Polyprenyl-6-methoxyphenol + Prephenate + Acceptor <=> 2-Methoxy-6-all-trans-polyprenyl-1,4-benzoquinol + Phenylpyruvate + CO2 + Reduced acceptor (R13440, EC 1.97.1.15). Catalysed by 2-(all-trans-polyprenyl)phenol 6-hydroxylase (prephenate) UbiU: ACZ75_02290; 2-(all-trans-polyprenyl)phenol 6-hydroxylase (prephenate) UbiV: ACZ75_02295.
7. 2-Methoxy-6-all-trans-polyprenyl-1,4-benzoquinol <=> 5-Methoxy-2-methyl-3-(all-trans-polyprenyl)benzene-1,4-diol. Reaction R09737 (ACZ75_16190), as in step 7 of module M00117.
8. 5-Methoxy-2-methyl-3-(all-trans-polyprenyl)benzene-1,4-diol <=> 3-Demethylubiquinol. 5-Methoxy-2-methyl-3-(all-trans-polyprenyl)benzene-1,4-diol + Prephenate + Acceptor <=> 3-Demethylubiquinol + Phenylpyruvate + CO2 + Reduced acceptor (R13441, EC 1.97.1.15). Catalysed by 2-(all-trans-polyprenyl)phenol 6-hydroxylase (prephenate) UbiU: ACZ75_02290; 2-(all-trans-polyprenyl)phenol 6-hydroxylase (prephenate) UbiV: ACZ75_02295.
9. 3-Demethylubiquinol <=> Ubiquinol. Reaction R12657 (ACZ75_12115), as in step 9 of module M00117.

[Shikimate pathway, phosphoenolpyruvate + erythrose-4P => chorismate (module M00022, complete in this genome)]
1. Phosphoenolpyruvate + D-Erythrose 4-phosphate <=> 2-Dehydro-3-deoxy-D-arabino-heptonate 7-phosphate. Phosphoenolpyruvate + D-Erythrose 4-phosphate + H2O <=> 2-Dehydro-3-deoxy-D-arabino-heptonate 7-phosphate + Orthophosphate (R01826, EC 2.5.1.54). Catalysed by 3-deoxy-7-phosphoheptulonate synthase: ACZ75_13165, ACZ75_23495.
2. 2-Dehydro-3-deoxy-D-arabino-heptonate 7-phosphate <=> 3-Dehydroquinate. 2-Dehydro-3-deoxy-D-arabino-heptonate 7-phosphate <=> 3-Dehydroquinate + Orthophosphate (R03083, EC 4.2.3.4). Catalysed by 3-dehydroquinate synthase: aroB (ACZ75_04290); shikimate kinase / 3-dehydroquinate synthase: ACZ75_16420.
3. 3-Dehydroquinate <=> 3-Dehydroshikimate. 3-Dehydroquinate <=> 3-Dehydroshikimate + H2O (R03084, EC 4.2.1.10). Catalysed by 3-dehydroquinate dehydratase II: ACZ75_22995.
4. 3-Dehydroshikimate <=> Shikimate. Shikimate + NADP+ <=> 3-Dehydroshikimate + NADPH + H+ (R02413, EC 1.1.1.25). Catalysed by shikimate dehydrogenase: aroE (ACZ75_23035).
5. Shikimate <=> Shikimate 3-phosphate. ATP + Shikimate <=> ADP + Shikimate 3-phosphate (R02412, EC 2.7.1.71). Catalysed by shikimate kinase / 3-dehydroquinate synthase: ACZ75_16420.
6. Shikimate 3-phosphate <=> 5-O-(1-Carboxyvinyl)-3-phosphoshikimate. Phosphoenolpyruvate + Shikimate 3-phosphate <=> Orthophosphate + 5-O-(1-Carboxyvinyl)-3-phosphoshikimate (R03460, EC 2.5.1.19). Catalysed by 3-phosphoshikimate 1-carboxyvinyltransferase: ACZ75_12075.
7. 5-O-(1-Carboxyvinyl)-3-phosphoshikimate <=> Chorismate. 5-O-(1-Carboxyvinyl)-3-phosphoshikimate <=> Chorismate + Orthophosphate (R01714, EC 4.2.3.5). Catalysed by chorismate synthase: ACZ75_06970.

[Tryptophan biosynthesis, chorismate => tryptophan (module M00023, complete in this genome)]
1. Chorismate <=> Anthranilate. Chorismate + Ammonia <=> Anthranilate + Pyruvate + H2O (R00985, EC 4.1.3.27). Catalysed by anthranilate synthase component I: ACZ75_15410; anthranilate synthase component II: ACZ75_15415. Alternatively: Chorismate + L-Glutamine <=> Anthranilate + Pyruvate + L-Glutamate (R00986, EC 4.1.3.27). Catalysed by anthranilate synthase component I: ACZ75_15410; anthranilate synthase component II: ACZ75_15415.
2. Anthranilate <=> N-(5-Phospho-D-ribosyl)anthranilate. N-(5-Phospho-D-ribosyl)anthranilate + Diphosphate <=> Anthranilate + 5-Phospho-alpha-D-ribose 1-diphosphate (R01073, EC 2.4.2.18). Catalysed by anthranilate phosphoribosyltransferase: trpD (ACZ75_15420).
3. N-(5-Phospho-D-ribosyl)anthranilate <=> 1-(2-Carboxyphenylamino)-1-deoxy-D-ribulose 5-phosphate (R03509, EC 5.3.1.24). Catalysed by phosphoribosylanthranilate isomerase: ACZ75_26025.
4. 1-(2-Carboxyphenylamino)-1-deoxy-D-ribulose 5-phosphate <=> Indoleglycerol phosphate. 1-(2-Carboxyphenylamino)-1-deoxy-D-ribulose 5-phosphate <=> Indoleglycerol phosphate + CO2 + H2O (R03508, EC 4.1.1.48). Catalysed by indole-3-glycerol phosphate synthase: trpC (ACZ75_15430).
5. Indoleglycerol phosphate <=> L-Tryptophan. L-Serine + Indoleglycerol phosphate <=> L-Tryptophan + D-Glyceraldehyde 3-phosphate + H2O (R02722, EC 4.2.1.20). Catalysed by tryptophan synthase alpha chain: ACZ75_26035; tryptophan synthase beta chain: ACZ75_26030.

[Glyoxylate cycle (module M00012, complete in this genome)]
1. Acetyl-CoA + Oxaloacetate <=> Citrate. Citrate + CoA <=> Acetyl-CoA + H2O + Oxaloacetate (R00351, EC 2.3.3.1, 2.3.3.5). Catalysed by citrate synthase: ACZ75_04515, ACZ75_11500, gltA (ACZ75_26615); 2-methylcitrate synthase: ACZ75_11445.
2. Citrate <=> cis-Aconitate. Citrate <=> cis-Aconitate + H2O (R01325, EC 4.2.1.3). Catalysed by aconitate hydratase A / 2-methylisocitrate dehydratase: acnA (ACZ75_26565).
3. cis-Aconitate <=> Isocitrate. Isocitrate <=> cis-Aconitate + H2O (R01900, EC 4.2.1.3). Catalysed by aconitate hydratase A / 2-methylisocitrate dehydratase: acnA.
4. Isocitrate <=> Glyoxylate. Isocitrate <=> Succinate + Glyoxylate (R00479, EC 4.1.3.1). Catalysed by isocitrate/methylisocitrate lyase: ACZ75_01630.
5. Acetyl-CoA + Glyoxylate <=> (S)-Malate. (S)-Malate + CoA <=> Acetyl-CoA + H2O + Glyoxylate (R00472, EC 2.3.3.9). Catalysed by malate synthase: ACZ75_06925.
6. (S)-Malate <=> Oxaloacetate. (S)-Malate + NAD+ <=> Oxaloacetate + NADH + H+ (R00342, EC 1.1.1.37). Catalysed by malate dehydrogenase: ACZ75_26580.

[Threonine biosynthesis, aspartate => homoserine => threonine (module M00018, complete in this genome)]
1. L-Aspartate <=> 4-Phospho-L-aspartate. ATP + L-Aspartate <=> ADP + 4-Phospho-L-aspartate (R00480, EC 2.7.2.4). Catalysed by aspartate kinase: ACZ75_08815.
2. 4-Phospho-L-aspartate <=> L-Aspartate 4-semialdehyde. L-Aspartate 4-semialdehyde + Orthophosphate + NADP+ <=> 4-Phospho-L-aspartate + NADPH + H+ (R02291, EC 1.2.1.11). Catalysed by aspartate-semialdehyde dehydrogenase: ACZ75_26010.
3. L-Aspartate 4-semialdehyde <=> L-Homoserine. L-Homoserine + NAD+ <=> L-Aspartate 4-semialdehyde + NADH + H+ (R01773, EC 1.1.1.3). Catalysed by homoserine dehydrogenase: ACZ75_26265. Alternatively: L-Homoserine + NADP+ <=> L-Aspartate 4-semialdehyde + NADPH + H+ (R01775, EC 1.1.1.3). Catalysed by homoserine dehydrogenase: ACZ75_26265.
4. L-Homoserine <=> O-Phospho-L-homoserine. ATP + L-Homoserine <=> ADP + O-Phospho-L-homoserine (R01771, EC 2.7.1.39). Catalysed by homoserine kinase type II: ACZ75_14605.
5. O-Phospho-L-homoserine <=> L-Threonine. O-Phospho-L-homoserine + H2O <=> L-Threonine + Orthophosphate (R01466, EC 4.2.3.1). Catalysed by threonine synthase: ACZ75_06205.

[Leucine biosynthesis, 2-oxoisovalerate => 2-oxoisocaproate (module M00432, complete in this genome)]
1. 3-Methyl-2-oxobutanoic acid + Acetyl-CoA <=> alpha-Isopropylmalate. alpha-Isopropylmalate + CoA <=> Acetyl-CoA + 3-Methyl-2-oxobutanoic acid + H2O (R01213, EC 2.3.3.13). Catalysed by 2-isopropylmalate synthase: ACZ75_00460, ACZ75_09490.
2. alpha-Isopropylmalate <=> (2R,3S)-3-Isopropylmalate. alpha-Isopropylmalate <=> 2-Isopropylmaleate + H2O (R03968, EC 4.2.1.33). Catalysed by 3-isopropylmalate/(R)-2-methylmalate dehydratase large subunit: ACZ75_25995; 3-isopropylmalate/(R)-2-methylmalate dehydratase small subunit: ACZ75_26000. Then: (2R,3S)-3-Isopropylmalate <=> 2-Isopropylmaleate + H2O (R04001, EC 4.2.1.33). Catalysed by 3-isopropylmalate/(R)-2-methylmalate dehydratase large subunit: ACZ75_25995; 3-isopropylmalate/(R)-2-methylmalate dehydratase small subunit: ACZ75_26000.
3. (2R,3S)-3-Isopropylmalate => 4-Methyl-2-oxopentanoate. (2R,3S)-3-Isopropylmalate + NAD+ <=> (2S)-2-Isopropyl-3-oxosuccinate + NADH + H+ (R04426, EC 1.1.1.85). Catalysed by 3-isopropylmalate dehydrogenase: ACZ75_26005. Then: 4-Methyl-2-oxopentanoate + CO2 <=> (2S)-2-Isopropyl-3-oxosuccinate (R01652). Non-enzymatic.

[dTDP-L-Rha biosynthesis, Glc-1P => dTDP-L-Rha (module M00793, complete in this genome)]
1. D-Glucose 1-phosphate <=> dTDP-glucose. dTTP + D-Glucose 1-phosphate <=> Diphosphate + dTDP-glucose (R02328, EC 2.7.7.24). Catalysed by glucose-1-phosphate thymidylyltransferase: ACZ75_23145.
2. dTDP-glucose <=> dTDP-4-oxo-6-deoxy-D-glucose. dTDP-glucose <=> dTDP-4-oxo-6-deoxy-D-glucose + H2O (R06513, EC 4.2.1.46). Catalysed by dTDP-glucose 4,6-dehydratase: ACZ75_23140.
3. dTDP-4-oxo-6-deoxy-D-glucose <=> dTDP-4-dehydro-beta-L-rhamnose (R06514, EC 5.1.3.13). Catalysed by dTDP-4-dehydrorhamnose 3,5-epimerase: ACZ75_20355, ACZ75_23150.
4. dTDP-4-dehydro-beta-L-rhamnose <=> dTDP-L-rhamnose. dTDP-L-rhamnose + NADP+ <=> dTDP-4-dehydro-beta-L-rhamnose + NADPH + H+ (R02777, EC 1.1.1.133). Catalysed by dTDP-4-dehydrorhamnose reductase: ACZ75_23155.

[Violacein biosynthesis, tryptophan => violacein (module M00808, complete in this genome)]
1. L-Tryptophan <=> IPA imine. L-Tryptophan + Oxygen <=> IPA imine + Hydrogen peroxide (R11119, EC 1.4.3.-). Catalysed by tryptophan oxidase VioA: ACZ75_19220.
2. IPA imine <=> Protodeoxyviolaceinic acid. 2 IPA imine <=> Protodeoxyviolaceinic acid (R11131). Catalysed by violacein biosynthesis protein VioB: ACZ75_19215; violacein biosynthesis protein VioE: ACZ75_19200.
3. Protodeoxyviolaceinic acid <=> Protoviolaceinic acid. Protodeoxyviolaceinic acid + NADPH + Oxygen + H+ <=> Protoviolaceinic acid + NADP+ + H2O (R11134, EC 1.14.13.217). Catalysed by protodeoxyviolaceinate monooxygenase: ACZ75_19205.
4. Protoviolaceinic acid <=> Violaceinic acid. Protoviolaceinic acid + Oxygen + NADPH + H+ <=> Violaceinic acid + NADP+ + H2O (R11135, EC 1.14.13.224). Catalysed by violacein synthase: ACZ75_19210.
5. Violaceinic acid => Violacein. Violaceinic acid + Oxygen <=> Violacein + CO2 + H2O (R11136). Non-enzymatic.

[Phenylalanine biosynthesis, chorismate => phenylpyruvate => phenylalanine (module M00024, complete in this genome)]
1. Chorismate <=> Prephenate (R01715, EC 5.4.99.5). Catalysed by chorismate mutase / prephenate dehydratase: ACZ75_12090.
2. Prephenate <=> Phenylpyruvate. Prephenate <=> Phenylpyruvate + H2O + CO2 (R01373, EC 4.2.1.51). Catalysed by chorismate mutase / prephenate dehydratase: ACZ75_12090.
3. Phenylpyruvate <=> L-Phenylalanine. L-Phenylalanine + 2-Oxoglutarate <=> Phenylpyruvate + L-Glutamate (R00694, EC 2.6.1.1, 2.6.1.57, 2.6.1.9). Catalysed by aspartate aminotransferase: ACZ75_08525; histidinol-phosphate aminotransferase: ACZ75_12085, ACZ75_19855; aromatic-amino-acid transaminase: ACZ75_26860.

[Cysteine biosynthesis, serine => cysteine (module M00021, complete in this genome)]
1. L-Serine <=> O-Acetyl-L-serine. L-Serine + Acetyl-CoA <=> O-Acetyl-L-serine + CoA (R00586, EC 2.3.1.30). Catalysed by serine O-acetyltransferase: ACZ75_02705, ACZ75_09020.
2. O-Acetyl-L-serine + Hydrogen sulfide <=> L-Cysteine. O-Acetyl-L-serine + Hydrogen sulfide <=> L-Cysteine + Acetate (R00897, EC 2.5.1.47). Catalysed by cysteine synthase: ACZ75_22170.

[C5 isoprenoid biosynthesis, non-mevalonate pathway (module M00096, partly present)]
1. D-Glyceraldehyde 3-phosphate + Pyruvate <=> 1-Deoxy-D-xylulose 5-phosphate. Pyruvate + D-Glyceraldehyde 3-phosphate <=> 1-Deoxy-D-xylulose 5-phosphate + CO2 (R05636, EC 2.2.1.7). Catalysed by 1-deoxy-D-xylulose-5-phosphate synthase: ACZ75_14550.
2. 1-Deoxy-D-xylulose 5-phosphate <=> 2-C-Methyl-D-erythritol 4-phosphate. 2-C-Methyl-D-erythritol 4-phosphate + NADP+ <=> 1-Deoxy-D-xylulose 5-phosphate + NADPH + H+ (R05688, EC 1.1.1.267). Catalysed by 1-deoxy-D-xylulose-5-phosphate reductoisomerase: ACZ75_03560.
3. 2-C-Methyl-D-erythritol 4-phosphate <=> 4-(Cytidine 5'-diphospho)-2-C-methyl-D-erythritol. 2-C-Methyl-D-erythritol 4-phosphate + CTP <=> 4-(Cytidine 5'-diphospho)-2-C-methyl-D-erythritol + Diphosphate (R05633, EC 2.7.7.60). Catalysed by 2-C-methyl-D-erythritol 4-phosphate cytidylyltransferase: ACZ75_00695.
